Folate biosynthesis in an organism or community that the file does not name
Subsystem of iMF721 4 April 2014 (combogenomics/SyntheticMicrobialLoop), a genome-scale metabolic model of an organism or community that the file does not name. It holds 15 reactions and 14 genes.
The model file names no subsystems; reactions are grouped by the subsystem or pathway that their identifiers have in BiGG, VMH, KEGG or MetaCyc, so a group may be only a fragment of its pathway.

1. GTP 7,8-8,9-dihydrolase (rxn00302), EC 3.5.4.16
   H2O + GTP => Formamidopyrimidine nucleoside triphosphate  (cytosol)
   Genes: (PSHAa0073) or (PSHAa0549)

2. Formamidopyrimidine nucleoside triphosphate 7,8-8,9-dihydrolase (rxn03419), EC 3.5.4.16
   H2O + Formamidopyrimidine nucleoside triphosphate <=> Formate + H+ + 2,5-Diaminopyrimidine nucleoside triphosphate  (cytosol)
   Genes: (PSHAa0073) or (PSHAa0549)

3. GTP 7,8-8,9-dihydrolase (rxn03421), EC 3.5.4.16
   2,5-Diaminopyrimidine nucleoside triphosphate <=> 2,5-Diamino-6-(5'-triphosphoryl-3',4'-trihydroxy-2'-oxopentyl)- amino-4-oxopyrimidine  (cytosol)
   Genes: (PSHAa0073) or (PSHAa0549)

4. 2-Amino-4-hydroxy-6-(erythro-1,2,3-trihydroxypropyl) (rxn03174), EC 3.5.4.16
   2,5-Diamino-6-(5'-triphosphoryl-3',4'-trihydroxy-2'-oxopentyl)- amino-4-oxopyrimidine => H2O + 7,8-Dihydroneopterin 3'-triphosphate  (cytosol)
   Genes: (PSHAa0073) or (PSHAa0549)

5. 2-Amino-4-hydroxy-6-(erythro-1,2,3-trihydroxypropyl) (rxn03167), EC 3.1.3.1
   3 H2O + 7,8-Dihydroneopterin 3'-triphosphate => 3 Phosphate + 3 H+ + Dihydroneopterin  (cytosol)
   Genes: PSHAa2977 and PSHAa2976 and PSHAb0500

6. 2-Amino-4-hydroxy-6-(D-erythro-1,2,3-trihydroxypropyl)-7,8- (rxn02504), EC 4.1.2.25
   Dihydroneopterin <=> Glycolaldehyde + 6-hydroxymethyl dihydropterin  (cytosol)
   Genes: PSHAa2302

7. ATP:2-amino-4-hydroxy-6-hydroxymethyl-7,8-dihydropteridine (rxn02503), EC 2.7.6.3
   ATP + 6-hydroxymethyl dihydropterin => AMP + 2-Amino-4-hydroxy-6-hydroxymethyl-7-8-dihydropteridinediphosphate  (cytosol)
   Genes: (PSHAa2301) or (PSHAa0603)

8. 2-Amino-4-hydroxy-6-hydroxymethyl-7,8-dihydropteridine- (rxn02201), EC 2.5.1.15
   ABEE + 2-Amino-4-hydroxy-6-hydroxymethyl-7-8-dihydropteridinediphosphate <=> PPi + Dihydropteroate  (cytosol)
   Genes: PSHAa0871

9. 2-Amino-4-hydroxy-6-hydroxymethyl-7,8-dihydropteridine:4- (rxn02200), EC 2.5.1.15
   ABEE + 6-hydroxymethyl dihydropterin <=> H2O + Dihydropteroate  (cytosol)
   Genes: PSHAa0871

10. 7,8-dihydropteroate:L-glutamate ligase (ADP-forming) (rxn01603), EC 6.3.2.17
   ATP + L-Glutamate + Dihydropteroate => ADP + Phosphate + H+ + Dihydrofolate  (cytosol)
   Genes: PSHAa2073

11. NADH:6,7-dihydropteridine oxidoreductase (rxn01313), EC 1.5.1.34
   NADH + H+ + Dihydrobiopterin <=> NAD + Tetrahydrobiopterin  (cytosol)
   Genes: PSHAa1234

12. NADPH:6,7-dihydropteridine oxidoreductase (rxn01314), EC 1.5.1.34
   NADPH + H+ + Dihydrobiopterin <=> NADP + Tetrahydrobiopterin  (cytosol)
   Genes: PSHAa1234

13. chorismate:L-glutamine aminotransferase (rxn01257), EC 2.6.1.85
   L-Glutamine + Chorismate <=> L-Glutamate + ADC  (cytosol)
   Genes: (PSHAa1292) or (PSHAa1165)

14. Tetrahydrofolate:L-glutamate gamma-ligase (ADP-forming) (rxn00689), EC 6.3.2.17
   ATP + L-Glutamate + Tetrahydrofolate => ADP + Phosphate + H+ + THF-L-glutamate  (cytosol)
   Genes: PSHAa2073

15. 4-amino-4-deoxychorismate pyruvate-lyase (rxn03841), EC 4.1.3.38
   ADC => Pyruvate + H+ + ABEE  (cytosol)
   Genes: PSHAa1805